One subsystem of EMBL GEMs Yersinia enterocolitica subsp enterocolitica 8081, a genome-scale metabolic model of Yersinia enterocolitica subsp enterocolitica 8081: 38 reactions and 38 genes.
The model file names no subsystems; reactions are grouped by the subsystem or pathway that their identifiers have in BiGG, VMH, KEGG or MetaCyc, so a group may be only a fragment of its pathway.

- N2-Acetyl-L-ornithine + H2O -> Acetate + Ornithine in the cytosol. Acetylornithine deacetylase (EC 3.5.1.16), encoded by YP_001004511.1.
- Carbamoyl phosphate + Ornithine <-> L-Citrulline + H+ + Phosphate in the cytosol. Ornithine carbamoyltransferase (EC 2.1.3.3), encoded by YP_001004859.1.
- L-Aspartate + ATP + L-Citrulline -> AMP + N(omega)-(L-Arginino)succinate + H+ + Diphosphate in the cytosol. Argininosuccinate synthase (EC 6.3.4.5), encoded by YP_001004514.1 or YP_001006871.1.
- N(omega)-(L-Arginino)succinate <-> L-Arginine + Fumarate in the cytosol. Argininosuccinate lyase (EC 4.3.2.1), encoded by YP_001004514.1 or YP_001006871.1.
- L-Arginine + H+ -> Agmatine + CO2 in the cytosol. Arginine decarboxylase (EC 4.1.1.19), encoded by YP_001007585.1.
- L-Arginine + Succinyl-CoA -> CoA + H+ + N2-Succinyl-L-arginine in the cytosol. Arginine succinyltransferase (EC 2.3.1.109), encoded by YP_001006675.1.
- 2 H+ + 2 H2O + N2-Succinyl-L-arginine -> CO2 + 2 Ammonium + N2-Succinyl-L-ornithine in the cytosol. Succinylarginine dihydrolase (EC 3.5.3.23), encoded by YP_001006673.1.
- 2-Oxoglutarate + N2-Succinyl-L-ornithine -> L-Glutamate + N2-Succinyl-L-glutamate 5-semialdehyde in the cytosol. Succinylornithine transaminase (EC 2.6.1.81), encoded by YP_001006676.1 or YP_001008102.1.
- Acetyl-CoA + L-Glutamate -> N-Acetyl-L-glutamate + CoA + H+ in the cytosol. N-acetylglutamate synthase (EC 2.3.1.1), encoded by YP_001007481.1.
- N-Acetyl-L-glutamate + ATP -> N-Acetyl-L-glutamyl 5-phosphate + ADP in the cytosol. Acetylglutamate kinase (EC 2.7.2.8), encoded by YP_001004513.1.
- N-Acetyl-L-glutamate 5-semialdehyde + NADP+ + Phosphate <-> N-Acetyl-L-glutamyl 5-phosphate + H+ + NADPH in the cytosol. N-acetyl-g-glutamyl-phosphate reductase (EC 1.2.1.38), encoded by YP_001004512.1.
- N2-Acetyl-L-ornithine + 2-Oxoglutarate <-> N-Acetyl-L-glutamate 5-semialdehyde + L-Glutamate in the cytosol. Acetylornithine transaminase (EC 2.6.1.11), encoded by YP_001006676.1 or YP_001008102.1.
- N-Acetyl-L-glutamate 5-semialdehyde + H2O -> Acetate + L-Glutamate 5-semialdehyde in the cytosol. N-acetylornithine deacetylase, encoded by YP_001004511.1.
- L-Glutamate 5-semialdehyde -> 1-Pyrroline-5-carboxylate + H+ + H2O in the cytosol. L-glutamate 5-semialdehyde dehydratase (spontaneous), spontaneous (no gene).
- 1-Pyrroline-5-carboxylate + 2 H2O + NAD+ -> L-Glutamate + H+ + NADH in the cytosol. 1-pyrroline-5-carboxylate dehydrogenase (EC 1.5.1.12), encoded by YP_001006188.1.
- ATP + L-Glutamate -> ADP + L-Glutamate 5-phosphate in the cytosol. Glutamate 5-kinase (EC 2.7.2.11), encoded by YP_001008385.1.
- L-Glutamate 5-phosphate + H+ + NADPH -> L-Glutamate 5-semialdehyde + NADP+ + Phosphate in the cytosol. Glutamate-5-semialdehyde dehydrogenase (EC 1.2.1.41), encoded by YP_001007378.1.
- L-Glutamate + 2-keto-4-methylthiobutyrate -> 2-Oxoglutarate + L-Methionine in the cytosol. 2-keto-4-methylthiobutyrate transamination (EC 2.6.1.5, 2.6.1.57), encoded by YP_001005281.1 or YP_001007995.1.
- 1-Pyrroline-5-carboxylate + 2 H+ + NADPH -> NADP+ + L-Proline in the cytosol. Pyrroline-5-carboxylate reductase (EC 1.5.1.2), encoded by YP_001007600.1.
- FAD + L-Proline -> 1-Pyrroline-5-carboxylate + FADH2 + H+ in the cytosol. Proline dehydrogenase (EC 1.5.99.8), encoded by YP_001006188.1.
- H2O + NAD+ + N2-Succinyl-L-glutamate 5-semialdehyde -> 2 H+ + NADH + N2-Succinyl-L-glutamate in the cytosol. Succinylglutamic semialdehyde dehydrogenase (EC 1.2.1.71), encoded by YP_001006674.1.
- H2O + N2-Succinyl-L-glutamate -> L-Glutamate + Succinate in the cytosol. Succinylglutamate desuccinylase (EC 3.5.1.96), encoded by YP_001006672.1.
- Ornithine -> Ammonium + L-Proline in the cytosol. Ornithine cyclodeaminase (EC 4.3.1.12), encoded by YP_001008302.1.
- H+ + Ornithine -> CO2 + Putrescine in the cytosol. Ornithine Decarboxylase (EC 4.1.1.17), encoded by YP_001004824.1 or YP_001007613.1 or YP_001007683.1.
- S-Adenosylmethioninamine + Putrescine -> 5-Methylthioadenosine + H+ + Spermidine in the cytosol. Spermidine synthase (EC 2.5.1.16), encoded by YP_001005055.1.
- 5-Methylthioadenosine + H2O -> 5-Methylthio-D-ribose + Adenine in the cytosol. Methylthioadenosine nucleosidase (EC 3.2.2.9), encoded by YP_001005083.1.
- 5-Methylthio-D-ribose + ATP -> ADP + H+ + 5-Methylthio-5-deoxy-D-ribose 1-phosphate in the cytosol. 5-methylthioribose kinase (EC 2.7.1.100), encoded by YP_001007404.1.
- 5-Methylthio-5-deoxy-D-ribose 1-phosphate <-> 5-Methylthio-5-deoxy-D-ribulose 1-phosphate in the cytosol. 5-methylthioribose-1-phosphate isomerase (EC 5.3.1.23), encoded by YP_001007405.1.
- 5-Methylthio-5-deoxy-D-ribulose 1-phosphate -> H2O + 2,3-diketo-5-methylthio-1-phosphopentane in the cytosol. 5-Methylthio-5-deoxy-D-ribulose 1-phosphate dehydratase (EC 4.2.1.109), encoded by YP_001007408.1.
- H2O + O2 + 2,3-diketo-5-methylthio-1-phosphopentane -> Formate + 2 H+ + Phosphate + 2-keto-4-methylthiobutyrate in the cytosol. 2,3-diketo-5-methylthio-1-phosphopentane degradation reaction, no gene assigned.
- ATP + Reduced glutathione + Spermidine -> ADP + Glutathionylspermidine + H+ + Phosphate in the cytosol. Glutathionylspermidine synthetase (EC 6.3.1.8, 6.3.1.9), encoded by YP_001007823.1.
- Glutathionylspermidine + H2O -> Reduced glutathione + Spermidine in the cytosol. Glutathionylspermidine amidase (EC 3.5.1.-, 3.5.1.78), encoded by YP_001007823.1.
- S-Adenosyl-L-methionine + H+ -> S-Adenosylmethioninamine + CO2 in the cytosol. Adenosylmethionine decarboxylase (EC 4.1.1.50), encoded by YP_001005054.1.
- H2O + L-Prolinylglycine -> Glycine + L-Proline in the cytosol. Aminopeptidase (pro-gly), encoded by YP_001004864.1 or YP_001005396.1 or YP_001005860.1 or YP_001007382.1.
- L-Arginine + H+ -> Agmatine + CO2 in the periplasm. Arginine decarboxylase (EC 4.1.1.19), encoded by YP_001007585.1.
- 2 ATP + L-Glutamine + H2O + Bicarbonate -> 2 ADP + Carbamoyl phosphate + L-Glutamate + 2 H+ + Phosphate in the cytosol. Carbamoyl-phosphate synthase (glutamine-hydrolysing) (EC 6.3.5.5), encoded by YP_001004975.1 or (YP_001004974.1 and YP_001004975.1).
- H2O + NAD+ + Succinic semialdehyde -> 2 H+ + NADH + Succinate in the cytosol. Succinate-semialdehyde dehydrogenase (NAD) (EC 1.2.1.24), encoded by YP_001007944.1.
- H2O + NADP+ + Succinic semialdehyde -> 2 H+ + NADPH + Succinate in the cytosol. Succinate-semialdehyde dehydrogenase (NADP) (EC 1.2.1.79), encoded by YP_001007944.1.

Subsystem: Arginine and proline metabolism